filtered-Reactions.tbl (DriesClose/Validation-PaRMMoSaHN): TCA cycle IV (2-oxoglutarate decarboxylase)
Organism: an organism or community that the file does not name
24 reactions and 11 genes.

- CO2 + Succinatesemialdehyde-thiamindiphosphateanion => H+ + TPP + 2-Oxoglutarate in the cytosol. alpha-ketoglutarate decarboxylase (EC 4.1.1.71), encoded by HFBJIN_01280 or HFBJIN_13655 or HFBJIN_14845.
- H+ + 2-Oxoglutarate => CO2 + 4-Oxobutanoate in the cytosol. 2-Oxoglutarate carboxy-lyase (EC 4.1.1.71), encoded by HFBJIN_01280 or HFBJIN_13655 or HFBJIN_14845. KEGG R00272; MetaNetX MNXR102243.
- H+ + 2-Oxoglutarate + Isochorismate => CO2 + Pyruvate + SHCHC in the cytosol. menaquinone biosynthesis protein-related (EC 4.1.1.71), encoded by HFBJIN_01280 or HFBJIN_13655 or HFBJIN_14845.
- L-Malate <=> H2O + Fumarate in the cytosol. (S)-malate hydro-lyase (fumarate-forming) (EC 4.2.1.2), encoded by HFBJIN_12180 or HFBJIN_16740 or HFBJIN_16900. KEGG R01082; MetaNetX MNXR99705.
- Fumarate + Menaquinol 8 => Succinate + Menaquinone 8 in the cytosol. fumarate reductase (EC 1.3.5.1), encoded by HFBJIN_04425 or HFBJIN_04430.
- Succinate + Ubiquinone-8 => Fumarate + Ubiquinol-8 in the cytosol. fumarate reductase complex (i.e. FRD, involved in anaerobic respiration, repressed in aerobic respiration) (EC 1.3.5.1), encoded by HFBJIN_04425 or HFBJIN_04430.
- Fumarate + 2-Demethylmenaquinol 8 => Succinate + 2-Demethylmenaquinone 8 in the cytosol. fumarate reductase (EC 1.3.5.1), encoded by HFBJIN_04425 or HFBJIN_04430.
- Succinate + Ubiquinone-6 => Fumarate + Ubiquinol-6 in the cytosol. Succinic dehydrogenase (EC 1.3.5.1), encoded by HFBJIN_04425 or HFBJIN_04430.
- Fumarate [cytosol] + mql7 [extracellular space] <=> Succinate [cytosol] + Menaquinone 7 [extracellular space]. succinate dehydrogenase (menaquinol 7:0 proton) (EC 1.3.5.1), encoded by HFBJIN_04425 or HFBJIN_04430.
- Fumarate [cytosol] + methymenaquinol 7 [extracellular space] => Succinate [cytosol] + methylmenaquinone 7 [extracellular space]. succinate dehydrogenase (methylmenaquinol 7: 0proton) (EC 1.3.5.1), encoded by HFBJIN_04425 or HFBJIN_04430.
- Citrate <=> Isocitrate in the cytosol. citrate hydroxymutase (EC 4.2.1.3, 4.2.1.4), encoded by HFBJIN_00395 or HFBJIN_01265. KEGG R01324; MetaNetX MNXR95384.
- NADP + Isocitrate => CO2 + 2-Oxoglutarate + NADPH in the cytosol. Isocitrate:NADP+ oxidoreductase (decarboxylating) (EC 1.1.1.42), encoded by HFBJIN_21360. KEGG R00267; MetaNetX MNXR100781.
- NADP + Isocitrate <=> H+ + NADPH + Oxalosuccinate in the cytosol. Isocitrate:NADP+ oxidoreductase (decarboxylating) (EC 1.1.1.42), encoded by HFBJIN_21360. KEGG R01899; MetaNetX MNXR105340.
- H+ + Oxalosuccinate => CO2 + 2-Oxoglutarate in the cytosol. oxalosuccinate carboxy-lyase (2-oxoglutarate-forming) (EC 1.1.1.42), encoded by HFBJIN_21360. KEGG R00268; MetaNetX MNXR105305.
- NADP + D-threo-Isocitric acid <=> H+ + NADPH + Oxalosuccinate in the cytosol. Isocitrate:NADP+ oxidoreductase (EC 1.1.1.42), encoded by HFBJIN_21360.
- NADP + D-erythro-Isocitric acid <=> H+ + NADPH + Oxalosuccinate in the cytosol. Isocitrate:NADP+ oxidoreductase (EC 1.1.1.42), encoded by HFBJIN_21360.
- Isocitrate <=> H2O + cis-Aconitate in the cytosol. isocitrate hydro-lyase (cis-aconitate-forming) (EC 4.2.1.3, 4.2.1.4), encoded by HFBJIN_00395 or HFBJIN_01265. KEGG R01900; MetaNetX MNXR95387.
- Citrate <=> H2O + cis-Aconitate in the cytosol. citrate hydro-lyase (cis-aconitate-forming) (EC 4.2.1.3, 4.2.1.4), encoded by HFBJIN_00395 or HFBJIN_01265. KEGG R01325; MetaNetX MNXR95386.
- D-threo-Isocitric acid <=> H2O + cis-Aconitate in the cytosol. isocitrate hydro-lyase (cis-aconitate-forming) (EC 4.2.1.3, 4.2.1.4), encoded by HFBJIN_00395 or HFBJIN_01265.
- D-erythro-Isocitric acid <=> H2O + cis-Aconitate in the cytosol. isocitrate hydro-lyase (cis-aconitate-forming) (EC 4.2.1.3, 4.2.1.4), encoded by HFBJIN_00395 or HFBJIN_01265.
- Citrate <=> D-threo-Isocitric acid in the cytosol. citrate hydroxymutase (EC 4.2.1.3, 4.2.1.4), encoded by HFBJIN_00395 or HFBJIN_01265.
- NADP + D-threo-Isocitric acid => CO2 + 2-Oxoglutarate + NADPH in the cytosol. Isocitrate:NADP+ oxidoreductase (decarboxylating) (EC 1.1.1.42), encoded by HFBJIN_21360.
- Citrate <=> D-erythro-Isocitric acid in the cytosol. citrate hydroxymutase (EC 4.2.1.3, 4.2.1.4), encoded by HFBJIN_00395 or HFBJIN_01265.
- NADP + D-erythro-Isocitric acid => CO2 + 2-Oxoglutarate + NADPH in the cytosol. Isocitrate:NADP+ oxidoreductase (decarboxylating) (EC 1.1.1.42), encoded by HFBJIN_21360.

Genes: HFBJIN_21360, HFBJIN_01280, HFBJIN_13655, HFBJIN_14845, HFBJIN_12180, HFBJIN_16740, HFBJIN_16900, HFBJIN_00395, HFBJIN_01265, HFBJIN_04425, HFBJIN_04430